Path2Models BMID000000142626: D-Glutamine and D-glutamate metabolism
Organism: Yersinia enterocolitica subsp. palearctica serotype O:3 (strain DSM 13030 / CIP 106945 / Y11)
7 reactions and 9 genes.
The model assigns no subsystems; reactions are grouped by the KEGG pathway of their KEGG reaction, so a group may be only a fragment of its pathway. Arrows are two-way because the pipeline did not curate directions.

1. L-Glutamine amidohydrolase (MNXR32746_i), EC 1.4.1.13, 1.4.7.1, 3.5.1.2, 3.5.1.38, 4.3.3.6, 6.3.5.4, 6.3.5.5
   H2O + L-glutamine zwitterion <=> NH4(+) + L-glutamate  (intracellular)
   Genes: glsA or glsB or glsA or glnA
   KEGG R00256

2. L-Glutamate:NADP+ oxidoreductase (deaminating) (MNXR33333_i), EC 1.4.1.13, 1.4.1.2, 1.4.1.3, 1.4.1.4
   H2O + NADP(+) + L-glutamate <=> H(+) + NH4(+) + 2-oxoglutarate + NADPH  (intracellular)
   Genes: gdhA or gltB or Y11_RS12375
   KEGG R00248

3. L-glutamate:NAD+ oxidoreductase (deaminating) (MNXR32818_i), EC 1.4.1.2, 1.4.1.3, 1.4.1.4
   H2O + NAD(+) + L-glutamate <=> H(+) + NADH(2-) + NH4(+) + 2-oxoglutarate  (intracellular)
   Genes: gdhA or gltB or Y11_RS12375
   KEGG R00243

4. D-Glutamine amidohydrolase (MNXR6613_i), EC 3.5.1.2, 3.5.1.35, 3.5.1.38
   NH4(+) + D-glutamate <=> D-glutamine + H2O  (intracellular)
   Genes: glsA or glsB or glsA
   KEGG R01579

5. glutamate racemase (MNXR31606_i), EC 5.1.1.3
   L-glutamate <=> D-glutamate  (intracellular)
   Genes: murI
   KEGG R00260

6. UDP-N-acetylmuramoyl-L-alanine:D-glutamate ligase(ADP-forming) (MNXR5205_i), EC 6.3.2.9
   H(+) + ADP + phosphate + UDP-N-acetylmuramoyl-L-alanyl-D-glutamate(4-) <=> UDP-N-acetylmuramoyl-L-alaninate(3-) + ATP + D-glutamate  (intracellular)
   Genes: murD
   KEGG R02783

7. UDP-N-acetylmuramate:L-alanine ligase (ADP-forming) (MNXR55986_i), EC 6.3.2.8
   H(+) + UDP-N-acetylmuramoyl-L-alaninate(3-) + ADP + phosphate <=> ATP + L-alanine zwitterion + UDP-N-acetyl-alpha-D-muramate  (intracellular)
   Genes: murC
   KEGG R03193